Cyanoamino acid metabolism in Klebsiella variicola (strain At-22)
Subsystem of Path2Models BMID000000141121, a genome-scale metabolic model of Klebsiella variicola (strain At-22). It holds 10 reactions and 18 genes.
The model assigns no subsystems; reactions are grouped by the KEGG pathway of their KEGG reaction, so a group may be only a fragment of its pathway. Arrows are two-way because the pipeline did not curate directions.

1. 5,10-Methylenetetrahydrofolate:glycine hydroxymethyltransferase (MNXR2619_i), EC 2.1.2.1
   (6R)-5,10-methylenetetrahydrofolate + H2O + glycine ⇌ L-serine + (6S)-5,6,7,8-tetrahydrofolate  (intracellular)
   Genes: Kvar_1187 or Kvar_0727 or MetaCyc_GHXG_1213_MONOMER

2. (5-Glutamyl)-peptide:amino-acid 5-glutamyltransferase (MNXR41383_i), EC 2.3.2.2
   H2O + gamma-Glutamyl-beta-cyanoalanine ⇌ H(+) + 3-cyano-L-alaninate + L-glutamate  (intracellular)
   Genes: Kvar_0293 or Kvar_2544

3. gamma-Glutamyl-beta-aminopropiononitrile amidohydrolase (MNXR59575_i), EC 2.3.2.2
   H2O + gamma-glutamyl-beta-aminopropiononitrile ⇌ β-aminopropionitrile + L-glutamate  (intracellular)
   Genes: Kvar_0293 or Kvar_2544

4. RXN-5341.c (MNXR22682_i), EC 3.2.1.21
   H2O + linamarin ⇌ beta-D-glucose + 2-hydroxy-2-methylpropanenitrile  (intracellular)
   Genes: Kvar_1107 or Kvar_1496 or MetaCyc_GHXG_1013_MONOMER or MetaCyc_GHXG_1128_MONOMER or MetaCyc_GHXG_2388_MONOMER

5. RXN-9674.c (MNXR23958_i), EC 3.2.1.21
   beta-D-glucose + (2R)-2-hydroxy-2-methylbutanenitrile ⇌ lotaustralin + H2O  (intracellular)
   Genes: Kvar_1107 or Kvar_1496 or MetaCyc_GHXG_1013_MONOMER or MetaCyc_GHXG_1128_MONOMER or MetaCyc_GHXG_2388_MONOMER

6. RXN-9588.c (MNXR12066_i), EC 3.2.1.-, 3.2.1.21
   H2O + dhurrin ⇌ beta-D-glucose + (S)-4-hydroxymandelonitrile  (intracellular)
   Genes: Kvar_1107 or Kvar_1496

7. amygdalin beta-glucosidase (MNXR8496_i), EC 3.2.1.117, 3.2.1.21
   H2O + (R)-amygdalin ⇌ (R)-prunasin + D-glucopyranose  (intracellular)
   Genes: Kvar_1107 or Kvar_1496

8. (R)-Prunasin beta-D-glucohydrolase (MNXR8497_i), EC 3.2.1.118, 3.2.1.21
   H2O + (R)-prunasin ⇌ mandelonitrile + D-glucopyranose  (intracellular)
   Genes: Kvar_1107 or Kvar_1496

9. L-aspartate:ammonia ligase (AMP-forming) (MNXR844_i), EC 6.3.1.1, 6.3.5.4
   H(+) + diphosphate(3-) + AMP + L-asparagine zwitterion ⇌ NH4(+) + ATP + L-aspartate(1-)  (intracellular)
   Genes: Kvar_5070 or Kvar_3111 or Kvar_3192 or Kvar_3678 or MetaCyc_GHXG_3735_MONOMER or MetaCyc_GHXG_5183_MONOMER

10. L-Asparagine amidohydrolase (MNXR842_i), EC 3.5.1.1, 3.5.1.38, 3.5.5.4
   NH4(+) + L-aspartate(1-) ⇌ L-asparagine zwitterion + H2O  (intracellular)
   Genes: Kvar_3111 or Kvar_3192 or Kvar_3678 or Kvar_5070 or MetaCyc_GHXG_3158_MONOMER or MetaCyc_GHXG_3239_MONOMER